One subsystem of AGORA2 Cutibacterium acnes HL043PA1, a genome-scale metabolic model of Cutibacterium acnes HL043PA1, version 2.01: 6 reactions and 9 genes.

- S-Alkyl-L-cysteine S-oxide <=> 2-aminoacrylic acid + Alkyl sulfenate in the cytosol. S-Alkyl-L-cysteine S-oxide alkyl-sulfenate-lyase, encoded by WP_002520374.1.
- 2 Aryl thiol + Hydroperoxide <=> Water + alcohol + Oxidized thiol-containing reductant (R-S-S-R) in the cytosol. thiol-containing-reductant:hydroperoxide oxidoreductase, encoded by WP_002514430.1 or WP_002515818.1 or WP_002516758.1.
- Acetoacetate + Coenzyme M + Nicotinamide adenine dinucleotide phosphate <=> Carbon dioxide + Nicotinamide adenine dinucleotide phosphate - reduced + 2-(2-Oxopropylthio)ethanesulfonate in the cytosol. 2-mercaptoethanesulfonate,acetoacetate:NADP+ oxidoreductase, encoded by WP_002515813.1.
- Water + S-Methyl-3-phospho-1-thio-D-glycerate <=> proton + S-Methyl-1-thio-D-glycerate + hydrogenphosphate in the cytosol. S-Methyl-3-phospho-1-thio-D-glycerate phosphohydrolase, encoded by HMPREF9570_RS09950.
- proton + Nicotinamide adenine dinucleotide phosphate - reduced + Oxidized thioredoxin <=> Nicotinamide adenine dinucleotide phosphate + Reduced thioredoxin in the cytosol. Thioredoxin reductase (EC 1.8.1.9), encoded by HMPREF9570_RS10015.
- 2 Reduced glutathione + thiosulfate(2-) <=> Oxidized glutathione + Hydrogen sulfide + Sulfite in the cytosol. Thiosulfate thiol sulfurtransferase, encoded by WP_002516976.1 or HMPREF9570_RS07045.

Genes: WP_002520374.1, WP_002514430.1, WP_002515818.1, WP_002516758.1, WP_002515813.1, HMPREF9570_RS09950, HMPREF9570_RS10015, WP_002516976.1, HMPREF9570_RS07045

Subsystem: Sulfur metabolism